Pathway: Ribosome - Prosthecochloris sp. SCSIO W1103
KEGG pathway proi03010
Organism: Prosthecochloris sp. SCSIO W1103 (Prokaryotes > Bacteria > Chlorobiota > Prosthecochloris)
The steps and any description are KEGG's general ones. This genome's genes are matched to them by orthology.
Only part of this genome's gene assignments is listed here.
Class: Genetic Information Processing > Translation

## Genes
* OO005_00535: 16S ribosomal RNA [K01977]
* OO005_00665: 16S ribosomal RNA [K01977]
* OO005_00550: 23S ribosomal RNA [K01980]
* OO005_00680: 23S ribosomal RNA [K01980]
* rrf (OO005_00555): 5S ribosomal RNA [K01985]
* rrf (OO005_00685): 5S ribosomal RNA [K01985]
* rplA (OO005_11745): large subunit ribosomal protein L1 [K02863]
* rplJ (OO005_11740): large subunit ribosomal protein L10 [K02864]
* rplK (OO005_11750): large subunit ribosomal protein L11 [K02867]
* rplN (OO005_01490): large subunit ribosomal protein L14 [K02874]
* rplO (OO005_01540): large subunit ribosomal protein L15 [K02876]
* rplP (OO005_01475): large subunit ribosomal protein L16 [K02878]
* rplQ (OO005_01585): large subunit ribosomal protein L17 [K02879]
* rplR (OO005_01525): large subunit ribosomal protein L18 [K02881]
* rplT (OO005_00770): large subunit ribosomal protein L20 [K02887]
* rplU (OO005_08630): large subunit ribosomal protein L21 [K02888]
* rplV (OO005_01465): large subunit ribosomal protein L22 [K02890]
* rplW (OO005_01450): large subunit ribosomal protein L23 [K02892]
* rpmA (OO005_08635): large subunit ribosomal protein L27 [K02899]
* rpmB (OO005_09855): large subunit ribosomal protein L28 [K02902]
* rpmC (OO005_01480): large subunit ribosomal protein L29 [K02904]
* rplC (OO005_01440): large subunit ribosomal protein L3 [K02906]
* rpmD (OO005_01535): large subunit ribosomal protein L30 [K02907]
* rpmE (OO005_02315): large subunit ribosomal protein L31 [K02909]
* rpmF (OO005_00845): large subunit ribosomal protein L32 [K02911]
* rpmG (OO005_07985): large subunit ribosomal protein L33 [K02913]
* rpmH (OO005_12920): large subunit ribosomal protein L34 [K02914]
* rpmI (OO005_00775): large subunit ribosomal protein L35 [K02916]
* rpmJ (OO005_01560): large subunit ribosomal protein L36 [K02919]
* rplD (OO005_01445): large subunit ribosomal protein L4 [K02926]
* rplE (OO005_01505): large subunit ribosomal protein L5 [K02931]
* rplL (OO005_11735): large subunit ribosomal protein L7/L12 [K02935]
* rplI (OO005_00755): large subunit ribosomal protein L9 [K02939]
* rpsA (OO005_02610): small subunit ribosomal protein S1 [K02945]
* rpsK (OO005_01570): small subunit ribosomal protein S11 [K02948]
* rpsL (OO005_01415): small subunit ribosomal protein S12 [K02950]
* rpsM (OO005_01565): small subunit ribosomal protein S13 [K02952]
* rpsN (OO005_01510): small subunit ribosomal protein S14 [K02954]
* rpsO (OO005_11135): small subunit ribosomal protein S15 [K02956]
* rpsP (OO005_05405): small subunit ribosomal protein S16 [K02959]
* rpsQ (OO005_01485): small subunit ribosomal protein S17 [K02961]
* rpsR (OO005_00750): small subunit ribosomal protein S18 [K02963]
* rpsS (OO005_01460): small subunit ribosomal protein S19 [K02965]
* rpsB (OO005_02545): small subunit ribosomal protein S2 [K02967]
* rpsU (OO005_02020): small subunit ribosomal protein S21 [K02970]
* rpsC (OO005_01470): small subunit ribosomal protein S3 [K02982]
* rpsD (OO005_01575): small subunit ribosomal protein S4 [K02986]
* rpsE (OO005_01530): small subunit ribosomal protein S5 [K02988]
* rpsF (OO005_00740): small subunit ribosomal protein S6 [K02990]
* rpsG (OO005_01420): small subunit ribosomal protein S7 [K02992]
* rpsH (OO005_01515): small subunit ribosomal protein S8 [K02994]
* rpsI (OO005_02540): small subunit ribosomal protein S9 [K02996]
